A KEGG organism pathway
Organism: Agrobacterium sp. RAC06 (Prokaryotes > Bacteria > Alphaproteobacteria > Agrobacterium)
Derived from the reference map by orthology, which does not show that the pathway is active here.

Genes
BSY240_4034: 5-formyltetrahydrofolate cyclo-ligase [K01934; EC 6.3.3.2]
BSY240_251: dihydrofolate reductase family protein [K00287; EC 1.5.1.3]
BSY240_1161: aminotransferase class I and II family protein [K00600; EC 2.1.2.1]
thyA (BSY240_250): thymidylate synthase [K00560; EC 2.1.1.45]
metH (BSY240_148): methionine synthase [K00548; EC 2.1.1.13]
BSY240_528: pterin binding enzyme family protein [K00548; EC 2.1.1.13]
BSY240_661: homocysteine S-methyltransferase family protein [K00548; EC 2.1.1.13]

This pathway is Folate transport and metabolism - Agrobacterium sp. RAC06.
KEGG pathway agc04981
Class: Organismal Systems > Digestive system
